Cardiolipin Biosynthesis CL(16:0/17:0/18:2(9Z,11Z)/i-21:0) (SMP0223830)

Organism: Homo sapiens
Category: Metabolite Pathway / Metabolic

Description:
Cardiolipin (CL) is an important component of the inner mitochondrial membrane where it constitutes about 20% of the total lipid composition. It is essential for the optimal function of numerous enzymes that are involved in mitochondrial energy metabolism (Wikipedia). Cardiolipin biosynthesis occurs mainly in the mitochondria, but there also exists an alternative synthesis route for CDP-diacylglycerol that takes place in the endoplasmic reticulum. This second route may supplement this pathway. All membrane-localized enzymes are coloured dark green in the image. First, dihydroxyacetone phosphate (or glycerone phosphate) from glycolysis is used by the cytosolic enzyme glycerol-3-phosphate dehydrogenase [NAD(+)] to synthesize sn-glycerol 3-phosphate. Second, the mitochondrial outer membrane enzyme glycerol-3-phosphate acyltransferase esterifies an acyl-group to the sn-1 position of sn-glycerol 3-phosphate to form 1-acyl-sn-glycerol 3-phosphate (lysophosphatidic acid or LPA). Third, the enzyme 1-acyl-sn-glycerol-3-phosphate acyltransferase converts LPA into phosphatidic acid (PA or 1,2-diacyl-sn-glycerol 3-phosphate) by esterifying an acyl-group to the sn-2 position of the glycerol backbone. PA is then transferred to the inner mitochondrial membrane to continue cardiolipin synthesis. Fourth, magnesium-dependent phosphatidate cytidylyltransferase catalyzes the conversion of PA into CDP-diacylglycerol. Fifth, CDP-diacylglycerol--glycerol-3-phosphate 3-phosphatidyltransferase synthesizes phosphatidylglycerophosphate (PGP). Sixth, phosphatidylglycerophosphatase and protein-tyrosine phosphatase dephosphorylates PGP to form phosphatidylglycerol (PG). Last, cardiolipin synthase catalyzes the synthesis of cardiolipin by transferring a phosphatidyl group from a second CDP-diacylglycerol to PG. It requires a divalent metal cation cofactor.

Proteins:
Glycerol-3-phosphate dehydrogenase [NAD(+)], cytoplasmic (GPD1, P21695); 1-Acyl-sn-glycerol-3-phosphate acyltransferase epsilon (AGPAT5, Q9NUQ2); Phosphatidate cytidylyltransferase 2 (CDS2, O95674); CDP-diacylglycerol--glycerol-3-phosphate 3-phosphatidyltransferase, mitochondrial (PGS1, Q32NB8); Phosphatidylglycerophosphatase and protein-tyrosine phosphatase 1 (PTPMT1, Q8WUK0); Cardiolipin synthase (CRLS1, Q9UJA2); Glycerol-3-phosphate acyltransferase

Genes in the diagram:
GPAM

Metabolites:
CDP-DG(18:2(9Z,11Z)/i-21:0); Coenzyme A; Cytidine monophosphate; Cytidine triphosphate; Dihydroxyacetone phosphate; Glycerol 3-phosphate; Heptadecanoyl-CoA; Hydrogen Ion; LysoPA(16:0/0:0); NAD; NADH; PG(16:0/16:0); PGP(16:0/17:0); Phosphate; Pyrophosphate; Water

Reactions among these elements:
1. Dihydroxyacetone phosphate + NADH => Glycerol 3-phosphate + NAD; catalysed by Glycerol-3-phosphate dehydrogenase [NAD(+)], cytoplasmic (GPD1)

References:
PMID 16678169, PMID 21173190, PMID 22409430, PMID 16460752, PMID 24549054, PMID 7772607, PMID 14702039, PMID 17974005